A KEGG organism pathway
Organism: Rickettsia japonica (Prokaryotes > Bacteria > Alphaproteobacteria > Rickettsia) (part 2 of 2)
Derived from the reference map by orthology, which does not show that the pathway is active here.

## Reaction sequence 18
(4) ADP <=> ATP. ATP + NDP <=> ADP + Nucleoside triphosphate (R00331, EC 2.7.4.6). Catalysed by nucleoside-diphosphate kinase: ndk.

## Reaction sequence 19 (genes listed for only part of it)
(1) IMP <=> Xanthosine 5'-phosphate. Reaction R01130. No gene is listed for this step.
(2) Xanthosine 5'-phosphate <=> GMP. Reaction R01230 or R01231. No gene is listed for this step.
(3) GMP <=> GDP. ATP + GMP <=> ADP + GDP (R00332, EC 2.7.4.8). Catalysed by guanylate kinase: gmk (RJP_0879).
(4) GDP <=> GTP. ATP + GDP <=> ADP + GTP (R00330, EC 2.7.4.6). Catalysed by nucleoside-diphosphate kinase: ndk.

## Further reactions
3-Oxohexanoyl-CoA <=> Butanoyl-CoA + Acetyl-CoA. Acetyl-CoA + Butanoyl-CoA <=> CoA + 3-Oxohexanoyl-CoA (R01177, EC 2.3.1.9). Catalysed by acetyl-CoA C-acetyltransferase: RJP_0837.
Acetoacetyl-CoA <=> Acetyl-CoA. 2 Acetyl-CoA <=> CoA + Acetoacetyl-CoA (R00238, EC 2.3.1.9). Catalysed by acetyl-CoA C-acetyltransferase: RJP_0837.
Propanoyl-CoA <=> (S)-Methylmalonyl-CoA. ATP + Propanoyl-CoA + HCO3- <=> ADP + Orthophosphate + (S)-Methylmalonyl-CoA (R01859, EC 6.4.1.3). Catalysed by propionyl-CoA carboxylase alpha subunit: accC (RJP_0687); propionyl-CoA carboxylase beta subunit: pccB (RJP_0686).
D-Ribose 5-phosphate <=> D-Ribulose 5-phosphate (R01056, EC 5.3.1.6). Catalysed by ribose 5-phosphate isomerase B: lacA (RJP_0319).
Dihydropteroate <=> Dihydrofolate. ATP + Dihydropteroate + L-Glutamate <=> ADP + Orthophosphate + Dihydrofolate (R02237, EC 6.3.2.12, 6.3.2.17). Catalysed by dihydrofolate synthase / folylpolyglutamate synthase: folC (RJP_0522).
5'-Methylthioadenosine <=> S-Methyl-5-thio-D-ribose 1-phosphate. 5'-Methylthioadenosine + Orthophosphate <=> Adenine + S-Methyl-5-thio-D-ribose 1-phosphate (R01402, EC 2.4.2.28). Catalysed by purine-nucleoside/S-methyl-5'-thioadenosine phosphorylase / adenosine deaminase: RJP_0514.
1-(5-Phospho-D-ribosyl)-5-amino-4-imidazolecarboxylate <=> 1-(5'-Phosphoribosyl)-5-amino-4-(N-succinocarboxamide)-imidazole. ATP + 1-(5-Phospho-D-ribosyl)-5-amino-4-imidazolecarboxylate + L-Aspartate <=> ADP + Orthophosphate + 1-(5'-Phosphoribosyl)-5-amino-4-(N-succinocarboxamide)-imidazole (R04591, EC 6.3.2.6). Catalysed by phosphoribosylaminoimidazole-succinocarboxamide synthase: purC (RJP_0233).
trans-Anhydromevalonate 5-phosphate <=> Isopentenyl phosphate. trans-Anhydromevalonate 5-phosphate <=> Isopentenyl phosphate + CO2 (R12895, EC 4.1.1.126). Catalysed by flavin prenyltransferase: ubiX.
Isopentenyl diphosphate <=> Dimethylallyl diphosphate (R01123, EC 5.3.3.2). Catalysed by isopentenyl-diphosphate Delta-isomerase: fni (RJP_0546).
3-Methyl-2-oxobutanoic acid <=> L-Valine. L-Valine + 2-Oxoglutarate <=> 3-Methyl-2-oxobutanoic acid + L-Glutamate (R01214, EC 2.6.1.42). Catalysed by branched-chain amino acid aminotransferase: ilvE (RJP_0459).
(S)-3-Methyl-2-oxopentanoic acid <=> L-Isoleucine. L-Isoleucine + 2-Oxoglutarate <=> (S)-3-Methyl-2-oxopentanoic acid + L-Glutamate (R02199, EC 2.6.1.42). Catalysed by branched-chain amino acid aminotransferase: ilvE.
5-Oxopentanoate <=> Glutarate. 5-Oxopentanoate + NAD+ + H2O <=> Glutarate + NADH + H+ (R02401, EC 1.2.1.20). Catalysed by succinate-semialdehyde dehydrogenase / glutarate-semialdehyde dehydrogenase: gabD (RJP_0484).
Glycine <=> Ammonia. Glycine + Tetrahydrofolate + NAD+ <=> 5,10-Methylenetetrahydrofolate + Ammonia + CO2 + NADH + H+ (R01221, EC 1.4.1.27). Catalysed by dihydrolipoyl dehydrogenase: lpdA2, pdhD.
Guanosine <=> alpha-D-Ribose 1-phosphate. Guanosine + Orthophosphate <=> Guanine + alpha-D-Ribose 1-phosphate (R02147, EC 2.4.2.1). Catalysed by purine-nucleoside/S-methyl-5'-thioadenosine phosphorylase / adenosine deaminase: RJP_0514.
Demethylmenaquinol <=> Menaquinol. Demethylmenaquinol + S-Adenosyl-L-methionine <=> Menaquinol + S-Adenosyl-L-homocysteine (R09736, EC 2.1.1.163). Catalysed by demethylmenaquinone methyltransferase / 2-methoxy-6-polyprenyl-1,4-benzoquinol methylase: ubiE.
UDP-glucose <=> UDP-glucuronate. UDP-glucose + H2O + 2 NAD+ <=> UDP-glucuronate + 2 NADH + 2 H+ (R00286, EC 1.1.1.22). Catalysed by UDPglucose 6-dehydrogenase: udg (RJP_0892).
Coproporphyrin III <=> Fe-coproporphyrin III. Fe-coproporphyrin III + 2 H+ <=> Coproporphyrin III + Fe2+ (R11329, EC 4.99.1.9). Catalysed by protoporphyrin/coproporphyrin ferrochelatase: hemH.
(Z)-But-2-ene-1,2,3-tricarboxylate <=> (2S,3R)-3-Hydroxybutane-1,2,3-tricarboxylate. (2S,3R)-3-Hydroxybutane-1,2,3-tricarboxylate <=> (Z)-But-2-ene-1,2,3-tricarboxylate + H2O (R04425, EC 4.2.1.99). Catalysed by aconitate hydratase A / 2-methylisocitrate dehydratase: acnA.
L-Leucine <=> 4-Methyl-2-oxopentanoate. L-Leucine + 2-Oxoglutarate <=> 4-Methyl-2-oxopentanoate + L-Glutamate (R01090, EC 2.6.1.42). Catalysed by branched-chain amino acid aminotransferase: ilvE.
D-Mannose 6-phosphate <=> D-Mannose 1-phosphate (R01818, EC 5.4.2.8). Catalysed by phosphomannomutase: exoC (RJP_0501).
Oxaloacetate <=> L-Aspartate. L-Aspartate + 2-Oxoglutarate <=> Oxaloacetate + L-Glutamate (R00355, EC 2.6.1.1). Catalysed by aspartate aminotransferase: aatA (RJP_0091).
Glycine <=> 5-Aminolevulinate. Succinyl-CoA + Glycine <=> 5-Aminolevulinate + CoA + CO2 (R00830, EC 2.3.1.37). Catalysed by 5-aminolevulinate synthase: hemA (RJP_0957).
N-Acetyl-L-glutamate <=> N-Acetyl-L-glutamate 5-phosphate. ATP + N-Acetyl-L-glutamate <=> ADP + N-Acetyl-L-glutamate 5-phosphate (R02649, EC 2.7.2.8). Catalysed by acetylglutamate kinase: argB (RJP_0106).
Anthraniloyl-CoA <=> 2-Methylquinolin-4-ol. Anthraniloyl-CoA + 2 Malonyl-CoA <=> 2-Methylquinolin-4-ol + 3 CO2 + 3 CoA (R12049, EC 2.3.1.-). Catalysed by acyl carrier protein: acpP (RJP_0873).
Acetyl phosphate <=> Acetyl-CoA. Acetyl-CoA + Orthophosphate <=> CoA + Acetyl phosphate (R00230, EC 2.3.1.8). Catalysed by phosphate acetyltransferase: RJP_0113.
Adenosine <=> Inosine. Adenosine + H2O <=> Inosine + Ammonia (R01560, EC 3.5.4.4). Catalysed by purine-nucleoside/S-methyl-5'-thioadenosine phosphorylase / adenosine deaminase: RJP_0514.
Inosine <=> Hypoxanthine. Inosine + Orthophosphate <=> Hypoxanthine + alpha-D-Ribose 1-phosphate (R01863, EC 2.4.2.1). Catalysed by purine-nucleoside/S-methyl-5'-thioadenosine phosphorylase / adenosine deaminase: RJP_0514.
7,8-Dihydroneopterin 3'-triphosphate <=> 6-Pyruvoyltetrahydropterin. 7,8-Dihydroneopterin 3'-triphosphate <=> 6-Pyruvoyltetrahydropterin + Triphosphate (R04286, EC 4.2.3.12). Catalysed by 6-pyruvoyltetrahydropterin/6-carboxytetrahydropterin synthase: RJP_0184.
N-Acetyl-alpha-D-glucosamine 1-phosphate <=> UDP-N-acetyl-alpha-D-glucosamine. UTP + N-Acetyl-alpha-D-glucosamine 1-phosphate <=> Diphosphate + UDP-N-acetyl-alpha-D-glucosamine (R00416, EC 2.7.7.23). Catalysed by UDP-N-acetylglucosamine pyrophosphorylase: glmU (RJP_0549).
UDP-N-acetyl-alpha-D-glucosamine <=> UDP-N-acetyl-3-(1-carboxyvinyl)-D-glucosamine. Phosphoenolpyruvate + UDP-N-acetyl-alpha-D-glucosamine <=> UDP-N-acetyl-3-(1-carboxyvinyl)-D-glucosamine + Orthophosphate (R00660, EC 2.5.1.7). Catalysed by UDP-N-acetylglucosamine 1-carboxyvinyltransferase: murA (RJP_0658).
UDP-N-acetyl-3-(1-carboxyvinyl)-D-glucosamine <=> UDP-N-acetylmuramate. UDP-N-acetylmuramate + NAD+ <=> UDP-N-acetyl-3-(1-carboxyvinyl)-D-glucosamine + NADH + H+ (R03191, EC 1.3.1.98). Catalysed by UDP-N-acetylmuramate dehydrogenase: murB (RJP_0263).
UDP-N-acetyl-3-(1-carboxyvinyl)-D-glucosamine <=> UDP-N-acetylmuramate. UDP-N-acetylmuramate + NADP+ <=> UDP-N-acetyl-3-(1-carboxyvinyl)-D-glucosamine + NADPH + H+ (R03192, EC 1.3.1.98). Catalysed by UDP-N-acetylmuramate dehydrogenase: murB.
Ammonia <=> L-Glutamine. ATP + L-Glutamate + Ammonia <=> ADP + Orthophosphate + L-Glutamine (R00253, EC 6.3.1.2). Catalysed by glutamine synthetase: glnA (RJP_0513).
(2R)-3-Sulfolactate <=> 3-Sulfopyruvate. (2R)-3-Sulfolactate + NAD+ <=> 3-Sulfopyruvate + NADH + H+ (R07136, EC 1.1.1.37). Catalysed by malate dehydrogenase: mdh.
L-Tyrosine <=> 3-(4-Hydroxyphenyl)pyruvate. L-Tyrosine + 2-Oxoglutarate <=> 3-(4-Hydroxyphenyl)pyruvate + L-Glutamate (R00734, EC 2.6.1.1). Catalysed by aspartate aminotransferase: aatA.
Dephospho-CoA <=> CoA. ATP + Dephospho-CoA <=> ADP + CoA (R00130, EC 2.7.1.24). Catalysed by dephospho-CoA kinase: coaE (RJP_0828).
1D-myo-Inositol 3-phosphate <=> myo-Inositol. 1D-myo-Inositol 3-phosphate + H2O <=> myo-Inositol + Orthophosphate (R01187, EC 3.1.3.25). Catalysed by myo-inositol-1(or 4)-monophosphatase: suhB (RJP_0253).
Dihydrolipoylprotein <=> Lipoylprotein. Dihydrolipoylprotein + NAD+ <=> Lipoylprotein + NADH + H+ (R03815, EC 1.8.1.4). Catalysed by dihydrolipoyl dehydrogenase: lpdA2, pdhD.
UDP-alpha-D-galactose <=> UDP-glucose. UDP-glucose <=> UDP-alpha-D-galactose (R00291, EC 5.1.3.2). Catalysed by UDP-glucose 4-epimerase: capD (RJP_0357).
1-Acyl-sn-glycerol 3-phosphate <=> Phosphatidate. Phosphatidate + CoA <=> 1-Acyl-sn-glycerol 3-phosphate + Acyl-CoA (R02241, EC 2.3.1.51). Catalysed by 1-acyl-sn-glycerol-3-phosphate acyltransferase: plsC (RJP_0566).
dTDP-4-dehydro-beta-L-rhamnose <=> dTDP-L-rhamnose. dTDP-L-rhamnose + NADP+ <=> dTDP-4-dehydro-beta-L-rhamnose + NADPH + H+ (R02777, EC 1.1.1.133). Catalysed by dTDP-4-dehydrorhamnose reductase: RJP_0356.
UDP-2-acetamido-2,6-dideoxy-beta-L-talose <=> UDP-N-acetyl-beta-L-fucosamine (R10676, EC 5.1.3.28). Catalysed by UDP-N-acetyl-L-fucosamine synthase: rffE (RJP_0358).
Phenylpyruvate <=> L-Phenylalanine. L-Phenylalanine + 2-Oxoglutarate <=> Phenylpyruvate + L-Glutamate (R00694, EC 2.6.1.1). Catalysed by aspartate aminotransferase: aatA.
Succinate semialdehyde <=> Succinate. Succinate semialdehyde + NAD+ + H2O <=> Succinate + NADH + H+ (R00713, EC 1.2.1.16). Catalysed by succinate-semialdehyde dehydrogenase / glutarate-semialdehyde dehydrogenase: gabD.
Succinate semialdehyde <=> Succinate. Succinate semialdehyde + NADP+ + H2O <=> Succinate + NADPH + H+ (R00714, EC 1.2.1.16, 1.2.1.79). Catalysed by succinate-semialdehyde dehydrogenase / glutarate-semialdehyde dehydrogenase: gabD.
Ubiquinone + NADH + H+ => Ubiquinol + NAD+. Ubiquinone + NADH + H+ + 4 H+ <=> Ubiquinol + NAD+ + 4 H+ (R11945, EC 7.1.1.2). Catalysed by NADH-quinone oxidoreductase subunit A: nuoA (RJP_0383); NADH-quinone oxidoreductase subunit B: nuoB (RJP_0382); NADH-quinone oxidoreductase subunit C: nuoC (RJP_0381); NADH-quinone oxidoreductase subunit D: nuoD (RJP_0380); NADH-quinone oxidoreductase subunit E: nuoE (RJP_0378); NADH-quinone oxidoreductase subunit F: nuoF (RJP_0118); NADH-quinone oxidoreductase subunit G: nuoG (RJP_0908); NADH-quinone oxidoreductase subunit H: nuoH (RJP_0907); NADH-quinone oxidoreductase subunit I: nuoI (RJP_0906); NADH-quinone oxidoreductase subunit J: nuoJ (RJP_0901); NADH-quinone oxidoreductase subunit K: nuoK (RJP_0902); NADH-quinone oxidoreductase subunit L: nuoL1 (RJP_0903); NADH-quinone oxidoreductase subunit M: nuoM (RJP_0904); NADH-quinone oxidoreductase subunit N: nuoN1 (RJP_0590).
2-Oxoadipate <=> Glutaryl-CoA. 2-Oxoadipate + CoA + NAD+ <=> Glutaryl-CoA + CO2 + NADH + H+ (R01933, EC 1.2.1.-). Catalysed by dihydrolipoyl dehydrogenase: lpdA2, pdhD; 2-oxoglutarate dehydrogenase E2 component (dihydrolipoamide succinyltransferase): sucB.
Malonyl-[acyl-carrier protein] + Hexadecanoyl-[acp] <=> 3-Oxostearoyl-[acp]. Hexadecanoyl-[acp] + Malonyl-[acyl-carrier protein] <=> 3-Oxostearoyl-[acp] + Acyl-carrier protein + CO2 (R07762, EC 2.3.1.179). Catalysed by 3-oxoacyl-[acyl-carrier-protein] synthase II: fabF.
3-Oxostearoyl-[acp] <=> (3R)-3-Hydroxyoctadecanoyl-[acyl-carrier protein]. 3-Oxostearoyl-[acp] + NADPH + H+ <=> (3R)-3-Hydroxyoctadecanoyl-[acyl-carrier protein] + NADP+ (R07763, EC 1.1.1.100). Catalysed by 3-oxoacyl-[acyl-carrier protein] reductase: fabG.
(3R)-3-Hydroxyoctadecanoyl-[acyl-carrier protein] <=> (2E)-Octadecenoyl-[acp]. (3R)-3-Hydroxyoctadecanoyl-[acyl-carrier protein] <=> (2E)-Octadecenoyl-[acp] + H2O (R07764, EC 2.3.1.-, 4.2.1.-). Catalysed by 3-hydroxyacyl-[acyl-carrier-protein] dehydratase: fabZ.
(2E)-Octadecenoyl-[acp] <=> Octadecanoyl-[acyl-carrier protein]. (2E)-Octadecenoyl-[acp] + NADH + H+ <=> Octadecanoyl-[acyl-carrier protein] + NAD+ (R07765, EC 1.3.1.9). Catalysed by enoyl-[acyl-carrier protein] reductase I: fabI.
CoA <=> Acyl-carrier protein. CoA + Apo-[acyl-carrier protein] <=> Adenosine 3',5'-bisphosphate + Acyl-carrier protein (R01625, EC 2.7.8.7). Catalysed by holo-[acyl-carrier protein] synthase: acpS (RJP_0656).
Acetoacetyl-CoA <=> Acetoacetate. Succinyl-CoA + Acetoacetate <=> Succinate + Acetoacetyl-CoA (R00410, EC 2.8.3.5). Catalysed by 3-oxoacid CoA-transferase subunit A: scoA (RJP_0721); 3-oxoacid CoA-transferase subunit B: scoB (RJP_0720).
Propanoyl-CoA <=> Propanoyl phosphate. Propanoyl-CoA + Orthophosphate <=> Propanoyl phosphate + CoA (R00921, EC 2.3.1.8). Catalysed by phosphate acetyltransferase: RJP_0113.
2-Oxoglutarate <=> L-Glutamate. L-Glutamate + NAD+ + H2O <=> 2-Oxoglutarate + Ammonia + NADH + H+ (R00243, EC 1.4.1.2). Catalysed by glutamate dehydrogenase: RJP_0867.
(4R)-4-Hydroxy-2-oxoglutarate <=> L-erythro-4-Hydroxyglutamate. L-erythro-4-Hydroxyglutamate + 2-Oxoglutarate <=> (4R)-4-Hydroxy-2-oxoglutarate + L-Glutamate (R05052, EC 2.6.1.1). Catalysed by aspartate aminotransferase: aatA.
alpha-D-Ribose 1,2-cyclic phosphate 5-phosphate <=> D-Ribose 1,5-bisphosphate. alpha-D-Ribose 1,2-cyclic phosphate 5-phosphate + H2O <=> D-Ribose 1,5-bisphosphate (R10205, EC 3.1.4.55). Catalysed by phosphoribosyl 1,2-cyclic phosphate phosphodiesterase: phnP (RJP_0992).
Pyruvate <=> Acetyl-CoA. Pyruvate + CoA + NAD+ <=> Acetyl-CoA + CO2 + NADH + H+ (R00209, EC 1.2.1.104). Catalysed by pyruvate dehydrogenase E1 component subunit alpha: pdhA (RJP_0277); pyruvate dehydrogenase E1 component subunit beta: pdhB (RJP_0278); dihydrolipoyl dehydrogenase: lpdA2, pdhD; pyruvate dehydrogenase E2 component (dihydrolipoyllysine-residue acetyltransferase): pdhC (RJP_0528).
L-Cysteate <=> 3-Sulfopyruvate. L-Cysteate + 2-Oxoglutarate <=> 3-Sulfopyruvate + L-Glutamate (R02433, EC 2.6.1.1). Catalysed by aspartate aminotransferase: aatA.
D-Alanine <=> D-Alanyl-D-alanine. ATP + 2 D-Alanine <=> ADP + Orthophosphate + D-Alanyl-D-alanine (R01150, EC 6.3.2.4). Catalysed by D-alanine-D-alanine ligase: ddlB (RJP_0264).
3-Sulfinylpyruvate <=> 3-Sulfino-L-alanine. 3-Sulfino-L-alanine + 2-Oxoglutarate <=> 3-Sulfinylpyruvate + L-Glutamate (R02619, EC 2.6.1.1). Catalysed by aspartate aminotransferase: aatA.
L-Cysteine + [Enzyme]-cysteine <=> [Enzyme]-S-sulfanylcysteine. [Enzyme]-cysteine + L-Cysteine <=> [Enzyme]-S-sulfanylcysteine + L-Alanine (R07460, EC 2.8.1.7). Catalysed by cysteine desulfurase: iscS (RJP_0584), spl1 (RJP_0585).
Mercaptopyruvate <=> L-Cysteine. L-Cysteine + 2-Oxoglutarate <=> Mercaptopyruvate + Glutamate (R00896, EC 2.6.1.1). Catalysed by aspartate aminotransferase: aatA.
2-Oxoglutarate <=> Succinyl-CoA. 2-Oxoglutarate + CoA + NAD+ <=> Succinyl-CoA + CO2 + NADH + H+ (R08549, EC 1.2.1.105). Catalysed by 2-oxoglutarate dehydrogenase E1 component: sucA; dihydrolipoyl dehydrogenase: lpdA2, pdhD; 2-oxoglutarate dehydrogenase E2 component (dihydrolipoamide succinyltransferase): sucB.
Phosphatidylcholine <=> Phosphatidate. Phosphatidylcholine + H2O <=> Phosphatidate + Choline (R01310, EC 3.1.4.4). Catalysed by phospholipase D: pldA (RJP_0930).
Mandelonitrile <=> Prunasin. Prunasin + H2O <=> Mandelonitrile + D-Glucose (R02558, EC 3.2.1.21). Catalysed by beta-glucosidase: RJP_0811.
Prunasin <=> Amygdalin. Prunasin + D-Glucose <=> Amygdalin + H2O (R02985, EC 3.2.1.21). Catalysed by beta-glucosidase: RJP_0811.
Quercetin <=> Isoquercitrin. Isoquercitrin + H2O <=> Quercetin + beta-D-Glucose (R13065, EC 3.2.1.21). Catalysed by beta-glucosidase: RJP_0811.
Itaconate <=> Itaconyl-CoA. ATP + Itaconate + CoA <=> ADP + Orthophosphate + Itaconyl-CoA (R02404, EC 6.2.1.5). Catalysed by succinyl-CoA synthetase alpha subunit: sucD; succinyl-CoA synthetase beta subunit: sucC.
Guanosine 3'-diphosphate 5'-triphosphate <=> Guanosine 3',5'-bis(diphosphate). Guanosine 3'-diphosphate 5'-triphosphate + H2O <=> Guanosine 3',5'-bis(diphosphate) + Orthophosphate (R03409, EC 3.6.1.11, 3.6.1.40). Catalysed by exopolyphosphatase / guanosine-5'-triphosphate,3'-diphosphate pyrophosphatase: gppA (RJP_0313).
dGTP <=> Deoxyguanosine. dGTP + H2O <=> Deoxyguanosine + Triphosphate (R01856, EC 3.1.5.1). Catalysed by dGTPase: dgt (RJP_0068).
Folinic acid <=> 5,10-Methenyltetrahydrofolate. ATP + Folinic acid + H+ <=> ADP + Orthophosphate + 5,10-Methenyltetrahydrofolate (R02301, EC 6.3.3.2). Catalysed by 5-formyltetrahydrofolate cyclo-ligase: RJP_0557.
Tetrahydrofolate <=> 10-Formyltetrahydrofolate. L-Methionyl-tRNA + 10-Formyltetrahydrofolate <=> Tetrahydrofolate + N-Formylmethionyl-tRNA (R03940, EC 2.1.2.9). Catalysed by methionyl-tRNA formyltransferase: fmt (RJP_0217).
Adenosine <=> Adenine. Adenosine + Orthophosphate <=> Adenine + alpha-D-Ribose 1-phosphate (R01561, EC 2.4.2.1). Catalysed by purine-nucleoside/S-methyl-5'-thioadenosine phosphorylase / adenosine deaminase: RJP_0514.
dADP <=> dAMP. ATP + dAMP <=> ADP + dADP (R01547, EC 2.7.4.3). Catalysed by adenylate kinase: adk.
Dimethylallyl diphosphate <=> tRNA containing 6-isopentenyladenosine. Dimethylallyl diphosphate + tRNA adenine <=> Diphosphate + tRNA containing 6-isopentenyladenosine (R01122, EC 2.5.1.75). Catalysed by tRNA dimethylallyltransferase: miaA (RJP_0500).
CTP <=> CMP. CTP + H2O <=> CMP + Diphosphate (R00515, EC 3.6.1.-). Catalysed by nucleoside triphosphate pyrophosphatase: maf (RJP_0926).
CDP <=> CMP. ATP + CMP <=> ADP + CDP (R00512, EC 2.7.4.25). Catalysed by CMP/dCMP kinase: cmk (RJP_0542).
dCTP <=> dUTP. dCTP + H2O <=> dUTP + Ammonia (R02325, EC 3.5.4.13). Catalysed by dCTP deaminase: dcd (RJP_0073).
dUDP <=> dUMP. ATP + dUMP <=> ADP + dUDP (R02098, EC 2.7.4.9). Catalysed by dTMP kinase: tdk.
L-Serine <=> 5,10-Methylenetetrahydromethanopterin. L-Serine + 5,6,7,8-Tetrahydromethanopterin <=> 5,10-Methylenetetrahydromethanopterin + Glycine + H2O (R09099, EC 2.1.2.1). Catalysed by glycine hydroxymethyltransferase: glyA.
Uroporphyrinogen I <=> Coproporphyrinogen I. Uroporphyrinogen I <=> Coproporphyrinogen I + 4 CO2 (R04972, EC 4.1.1.37). Catalysed by uroporphyrinogen decarboxylase: hemE.
Heme <=> Heme O. Heme + H2O + trans,trans-Farnesyl diphosphate <=> Heme O + Diphosphate (R07411, EC 2.5.1.141). Catalysed by heme o synthase: ctaB (RJP_0368).
Heme O <=> Heme A. Heme O + H2O + 2 Acceptor <=> Heme A + 2 Reduced acceptor (R07412, EC 1.17.99.9). Catalysed by heme a synthase: coxW (RJP_0273).
UMP <=> UTP. UTP + H2O <=> UMP + Diphosphate (R00662, EC 3.6.1.-). Catalysed by nucleoside triphosphate pyrophosphatase: maf.
Thiamin diphosphate <=> Thiamin triphosphate. Thiamin diphosphate + ADP <=> Thiamin triphosphate + AMP (R11319, EC 2.7.4.3). Catalysed by adenylate kinase: adk.
Inositol 1-phosphate <=> myo-Inositol. Inositol 1-phosphate + H2O <=> myo-Inositol + Orthophosphate (R01185, EC 3.1.3.25). Catalysed by myo-inositol-1(or 4)-monophosphatase: suhB.
2-Polyprenyl-6-methoxyphenol <=> 2-Polyprenyl-6-methoxy-1,4-benzoquinone. 2-Polyprenyl-6-methoxyphenol + Oxygen <=> 2-Polyprenyl-6-methoxy-1,4-benzoquinone + H2O (R08773, EC 1.14.13.-). Catalysed by 2-octaprenyl-6-methoxyphenol hydroxylase: ubiH.
2-Polyprenyl-6-methoxy-1,4-benzoquinone <=> 2-Polyprenyl-3-methyl-6-methoxy-1,4-benzoquinone. 2-Polyprenyl-6-methoxy-1,4-benzoquinone + S-Adenosyl-L-methionine <=> 2-Polyprenyl-3-methyl-6-methoxy-1,4-benzoquinone + S-Adenosyl-L-homocysteine (R08774). Catalysed by demethylmenaquinone methyltransferase / 2-methoxy-6-polyprenyl-1,4-benzoquinol methylase: ubiE.
2-Polyprenyl-3-methyl-6-methoxy-1,4-benzoquinone <=> 2-Polyprenyl-3-methyl-5-hydroxy-6-methoxy-1,4-benzoquinone. 2-Polyprenyl-3-methyl-6-methoxy-1,4-benzoquinone + Reduced acceptor + Oxygen <=> 2-Polyprenyl-3-methyl-5-hydroxy-6-methoxy-1,4-benzoquinone + Acceptor + H2O (R08775, EC 1.14.13.-). Catalysed by 3-demethoxyubiquinol 3-hydroxylase: coq7.
Links Ubiquinol and Ubiquinone. 2 Ubiquinol + Oxygen + 4 H+ <=> 2 Ubiquinone + 2 H2O + 4 H+ (R11325, EC 7.1.1.7). Catalysed by cytochrome bd ubiquinol oxidase subunit I: cydA (RJP_0227); cytochrome bd ubiquinol oxidase subunit II: cydB (RJP_0228).
meso-2,6-Diaminoheptanedioate <=> UDP-N-acetylmuramoyl-L-alanyl-gamma-D-glutamyl-meso-2,6-diaminopimelate. ATP + UDP-N-acetylmuramoyl-L-alanyl-D-glutamate + meso-2,6-Diaminoheptanedioate <=> ADP + Orthophosphate + UDP-N-acetylmuramoyl-L-alanyl-gamma-D-glutamyl-meso-2,6-diaminopimelate (R02788, EC 6.3.2.13). Catalysed by UDP-N-acetylmuramoyl-L-alanyl-D-glutamate--2,6-diaminopimelate ligase: murE (RJP_0716).
UDP-N-acetylmuramoyl-L-alanyl-gamma-D-glutamyl-meso-2,6-diaminopimelate <=> UDP-N-acetylmuramoyl-L-alanyl-D-glutamyl-6-carboxy-L-lysyl-D-alanyl-D-alanine. ATP + UDP-N-acetylmuramoyl-L-alanyl-gamma-D-glutamyl-meso-2,6-diaminopimelate + D-Alanyl-D-alanine <=> ADP + Orthophosphate + UDP-N-acetylmuramoyl-L-alanyl-D-glutamyl-6-carboxy-L-lysyl-D-alanyl-D-alanine (R04617, EC 6.3.2.10). Catalysed by UDP-N-acetylmuramoyl-tripeptide--D-alanyl-D-alanine ligase: murF (RJP_0717).
UDP-N-acetylmuramoyl-L-alanyl-D-glutamyl-6-carboxy-L-lysyl-D-alanyl-D-alanine <=> Undecaprenyl-diphospho-N-acetylmuramoyl-L-alanyl-D-glutamyl-meso-2,6-diaminopimeloyl-D-alanyl-D-alanine. UDP-N-acetylmuramoyl-L-alanyl-D-glutamyl-6-carboxy-L-lysyl-D-alanyl-D-alanine + di-trans,poly-cis-Undecaprenyl phosphate <=> UMP + Undecaprenyl-diphospho-N-acetylmuramoyl-L-alanyl-D-glutamyl-meso-2,6-diaminopimeloyl-D-alanyl-D-alanine (R05630, EC 2.7.8.13). Catalysed by phospho-N-acetylmuramoyl-pentapeptide-transferase: mraY (RJP_0718).
Undecaprenyl-diphospho-N-acetylmuramoyl-L-alanyl-D-glutamyl-meso-2,6-diaminopimeloyl-D-alanyl-D-alanine <=> Undecaprenyl-diphospho-N-acetylmuramoyl-(N-acetylglucosamine)-L-alanyl-D-glutamyl-meso-2,6-diaminopimeloyl-D-alanyl-D-alanine. Undecaprenyl-diphospho-N-acetylmuramoyl-L-alanyl-D-glutamyl-meso-2,6-diaminopimeloyl-D-alanyl-D-alanine + UDP-N-acetyl-alpha-D-glucosamine <=> Undecaprenyl-diphospho-N-acetylmuramoyl-(N-acetylglucosamine)-L-alanyl-D-glutamyl-meso-2,6-diaminopimeloyl-D-alanyl-D-alanine + UDP (R05032, EC 2.4.1.227). Catalysed by UDP-N-acetylglucosamine--N-acetylmuramyl-(pentapeptide) pyrophosphoryl-undecaprenol N-acetylglucosamine transferase: murG (RJP_0441).
Cellobiose <=> D-Glucose. Cellobiose + H2O <=> 2 D-Glucose (R00306, EC 3.2.1.21). Catalysed by beta-glucosidase: RJP_0811.
Cellodextrin <=> Cellobiose. Cellodextrin + (n-2) H2O <=> (n-2) D-Glucose + Cellobiose (R02887, EC 3.2.1.21). Catalysed by beta-glucosidase: RJP_0811.
beta-D-Glucoside <=> D-Glucose. beta-D-Glucoside + H2O <=> D-Glucose + ROH (R03527, EC 3.2.1.21). Catalysed by beta-glucosidase: RJP_0811.
NAD+ <=> NADP+. ATP + NAD+ <=> ADP + NADP+ (R00104, EC 2.7.1.23). Catalysed by NAD+ kinase: ppnK (RJP_0476).
NAD+ <=> NADP+. NADPH + NAD+ + H+ <=> NADP+ + NADH + H+ (R13176, EC 7.1.1.1). Catalysed by proton-translocating NAD(P)+ transhydrogenase subunit alpha: pntAB (RJP_0981), pntAA (RJP_0982); proton-translocating NAD(P)+ transhydrogenase subunit beta: pntB (RJP_0078).
dGDP <=> dGMP. ATP + dGMP <=> ADP + dGDP (R02090, EC 2.7.4.8). Catalysed by guanylate kinase: gmk.
dCDP <=> dCMP. ATP + dCMP <=> ADP + dCDP (R01665, EC 2.7.4.25). Catalysed by CMP/dCMP kinase: cmk.
L-Alanine <=> D-Alanine (R00401, EC 5.1.1.1). Catalysed by alanine racemase: alr (RJP_0097).
dTTP <=> dTMP. dTTP + H2O <=> dTMP + Diphosphate (R11323, EC 3.6.1.-). Catalysed by nucleoside triphosphate pyrophosphatase: maf.
Biotin <=> Biotinyl-5'-AMP. ATP + Biotin <=> Diphosphate + Biotinyl-5'-AMP (R01074, EC 6.3.4.15). Catalysed by BirA family transcriptional regulator, biotin operon repressor / biotin---[acetyl-CoA-carboxylase] ligase: birA (RJP_0524).
Biotinyl-5'-AMP <=> Holo-[carboxylase]. Biotinyl-5'-AMP + Apo-[carboxylase] <=> AMP + Holo-[carboxylase] (R05145, EC 6.3.4.15). Catalysed by BirA family transcriptional regulator, biotin operon repressor / biotin---[acetyl-CoA-carboxylase] ligase: birA.
Naringenin <=> Naringenin 7-O-beta-D-glucoside. Naringenin 7-O-beta-D-glucoside + H2O <=> Naringenin + beta-D-Glucose (R13081, EC 3.2.1.21). Catalysed by beta-glucosidase: RJP_0811.
(S)-4-Hydroxymandelonitrile <=> Dhurrin. Dhurrin + H2O <=> (S)-4-Hydroxymandelonitrile + beta-D-Glucose (R10035, EC 3.2.1.21). Catalysed by beta-glucosidase: RJP_0811.
Reduced FMN <=> Prenylated FMNH2. Dimethylallyl phosphate + Reduced FMN <=> Prenylated FMNH2 + Orthophosphate (R11225, EC 2.5.1.129). Catalysed by flavin prenyltransferase: ubiX.
myo-Inositol 4-phosphate <=> myo-Inositol. myo-Inositol 4-phosphate + H2O <=> myo-Inositol + Orthophosphate (R01186, EC 3.1.3.25). Catalysed by myo-inositol-1(or 4)-monophosphatase: suhB.
3'-Phosphoadenylyl sulfate <=> Adenylyl sulfate. 3'-Phosphoadenylyl sulfate + H2O <=> Adenylyl sulfate + Orthophosphate (R00508, EC 3.1.3.7). Catalysed by 3'(2'), 5'-bisphosphate nucleotidase: cysQ (RJP_0317).
sn-Glycerol 3-phosphate <=> Glycerone phosphate. sn-Glycerol 3-phosphate + NAD+ <=> Glycerone phosphate + NADH + H+ (R00842, EC 1.1.1.94). Catalysed by glycerol-3-phosphate dehydrogenase (NAD(P)+): gpsA (RJP_0478).
sn-Glycerol 3-phosphate <=> Glycerone phosphate. sn-Glycerol 3-phosphate + NADP+ <=> Glycerone phosphate + NADPH + H+ (R00844, EC 1.1.1.94). Catalysed by glycerol-3-phosphate dehydrogenase (NAD(P)+): gpsA.
Phosphatidylethanolamine <=> Phosphatidate. Phosphatidylethanolamine + H2O <=> Ethanolamine + Phosphatidate (R02051, EC 3.1.4.4). Catalysed by phospholipase D: pldA.
CDP-diacylglycerol <=> Phosphatidylglycerophosphate. CDP-diacylglycerol + sn-Glycerol 3-phosphate <=> CMP + Phosphatidylglycerophosphate (R01801, EC 2.7.8.5). Catalysed by CDP-diacylglycerol---glycerol-3-phosphate 3-phosphatidyltransferase: pgsA (RJP_0048).
Phosphatidylglycerophosphate <=> Phosphatidylglycerol. Phosphatidylglycerophosphate + H2O <=> Phosphatidylglycerol + Orthophosphate (R02029, EC 3.1.3.27). Catalysed by phosphatidylglycerophosphatase A: pgpA (RJP_0855).
Cys-Gly <=> Glycine + L-Cysteine. Cys-Gly + H2O <=> L-Cysteine + Glycine (R00899, EC 3.4.11.1). Catalysed by leucyl aminopeptidase: pepA (RJP_0146).
Glutathione <=> R-S-Glutathione. RX + Glutathione <=> Halide + R-S-Glutathione (R03522, EC 2.5.1.18). Catalysed by glutathione S-transferase: RJP_0519.
R-S-Cysteinylglycine <=> S-Substituted L-cysteine. R-S-Cysteinylglycine + H2O <=> S-Substituted L-cysteine + Glycine (R04951, EC 3.4.11.1). Catalysed by leucyl aminopeptidase: pepA.
ITP <=> IDP. ATP + IDP <=> ADP + ITP (R00722, EC 2.7.4.6). Catalysed by nucleoside-diphosphate kinase: ndk.
Acyl-[acyl-carrier protein] <=> trans-2,3-Dehydroacyl-[acyl-carrier protein]. Acyl-[acyl-carrier protein] + NADP+ <=> trans-2,3-Dehydroacyl-[acyl-carrier protein] + NADPH + H+ (R01404, EC 1.3.1.10). Catalysed by enoyl-[acyl-carrier protein] reductase I: fabI.
3-Oxoacyl-[acyl-carrier protein] <=> (3R)-3-Hydroxyacyl-[acyl-carrier protein]. (3R)-3-Hydroxyacyl-[acyl-carrier protein] + NADP+ <=> 3-Oxoacyl-[acyl-carrier protein] + NADPH + H+ (R02767, EC 1.1.1.100). Catalysed by 3-oxoacyl-[acyl-carrier protein] reductase: fabG.
(3R)-3-Hydroxyacyl-[acyl-carrier protein] <=> trans-2,3-Dehydroacyl-[acyl-carrier protein]. (3R)-3-Hydroxyacyl-[acyl-carrier protein] <=> trans-2,3-Dehydroacyl-[acyl-carrier protein] + H2O (R10208, EC 4.2.1.59). Catalysed by 3-hydroxyacyl-[acyl-carrier-protein] dehydratase: fabZ.
UDP-N-acetylmuramoyl-L-alanyl-gamma-D-glutamyl-L-lysine <=> UDPMurNAc(oyl-L-Ala-D-gamma-Glu-L-Lys-D-Ala-D-Ala). ATP + UDP-N-acetylmuramoyl-L-alanyl-gamma-D-glutamyl-L-lysine + D-Alanyl-D-alanine <=> ADP + Orthophosphate + UDPMurNAc(oyl-L-Ala-D-gamma-Glu-L-Lys-D-Ala-D-Ala) (R04573, EC 6.3.2.10). Catalysed by UDP-N-acetylmuramoyl-tripeptide--D-alanyl-D-alanine ligase: murF.
UDPMurNAc(oyl-L-Ala-D-gamma-Glu-L-Lys-D-Ala-D-Ala) <=> MurAc(oyl-L-Ala-D-gamma-Glu-L-Lys-D-Ala-D-Ala)-diphospho-undecaprenol. UDPMurNAc(oyl-L-Ala-D-gamma-Glu-L-Lys-D-Ala-D-Ala) + di-trans,poly-cis-Undecaprenyl phosphate <=> UMP + MurAc(oyl-L-Ala-D-gamma-Glu-L-Lys-D-Ala-D-Ala)-diphospho-undecaprenol (R05629, EC 2.7.8.13). Catalysed by phospho-N-acetylmuramoyl-pentapeptide-transferase: mraY.
MurAc(oyl-L-Ala-D-gamma-Glu-L-Lys-D-Ala-D-Ala)-diphospho-undecaprenol <=> Undecaprenyl-diphospho-N-acetylmuramoyl-(N-acetylglucosamine)-L-alanyl-gamma-D-glutamyl-L-lysyl-D-alanyl-D-alanine. MurAc(oyl-L-Ala-D-gamma-Glu-L-Lys-D-Ala-D-Ala)-diphospho-undecaprenol + UDP-N-acetyl-alpha-D-glucosamine <=> Undecaprenyl-diphospho-N-acetylmuramoyl-(N-acetylglucosamine)-L-alanyl-gamma-D-glutamyl-L-lysyl-D-alanyl-D-alanine + UDP (R05662, EC 2.4.1.227). Catalysed by UDP-N-acetylglucosamine--N-acetylmuramyl-(pentapeptide) pyrophosphoryl-undecaprenol N-acetylglucosamine transferase: murG.
UDP-N-acetylmuramoyl-L-alanine <=> UDP-N-acetylmuramate. ATP + UDP-N-acetylmuramate + L-Alanine <=> ADP + Orthophosphate + UDP-N-acetylmuramoyl-L-alanine (R03193, EC 6.3.2.8). Catalysed by UDP-N-acetylmuramate--alanine ligase: murC (RJP_0262).
D-Allose 6-phosphate <=> D-Allulose 6-phosphate (R09030, EC 5.3.1.6). Catalysed by ribose 5-phosphate isomerase B: lacA.
Glutaminyl-tRNA <=> L-Glutamyl-tRNA(Gln). Glutaminyl-tRNA + L-Glutamate + Orthophosphate + ADP <=> L-Glutamyl-tRNA(Gln) + L-Glutamine + ATP + H2O (R03905, EC 6.3.5.7). Catalysed by aspartyl-tRNA(Asn)/glutamyl-tRNA(Gln) amidotransferase subunit A: gatA (RJP_0156); aspartyl-tRNA(Asn)/glutamyl-tRNA(Gln) amidotransferase subunit B: gatB (RJP_0155); aspartyl-tRNA(Asn)/glutamyl-tRNA(Gln) amidotransferase subunit C: gatC (RJP_0157).
O-1-Alk-1-enyl-2-acyl-sn-glycero-3-phosphoethanolamine <=> 2-Acyl-1-(1-alkenyl)-sn-glycero-3-phosphate. O-1-Alk-1-enyl-2-acyl-sn-glycero-3-phosphoethanolamine + H2O <=> 2-Acyl-1-(1-alkenyl)-sn-glycero-3-phosphate + Ethanolamine (R07385, EC 3.1.4.4). Catalysed by phospholipase D: pldA.
L-Selenomethionine <=> Selenomethionyl-tRNA(Met). ATP + L-Selenomethionine + tRNA(Met) <=> AMP + Diphosphate + Selenomethionyl-tRNA(Met) (R04773, EC 6.1.1.10). Catalysed by methionyl-tRNA synthetase: metG (RJP_0788).
Linamarin <=> Acetone cyanohydrin. Linamarin + H2O <=> Acetone cyanohydrin + beta-D-Glucose (R10040, EC 3.2.1.21). Catalysed by beta-glucosidase: RJP_0811.
(S)-2-Aminobutanoate <=> 2-Oxobutanoate. (S)-2-Aminobutanoate + 2-Oxoglutarate <=> 2-Oxobutanoate + L-Glutamate (R10991, EC 2.6.1.42). Catalysed by branched-chain amino acid aminotransferase: ilvE.
H. pylori KDO2-lipid IVA <=> Stearoyl-KDO2-lipid IVA. Octadecanoyl-[acyl-carrier protein] + H. pylori KDO2-lipid IVA <=> Stearoyl-KDO2-lipid IVA + Acyl-carrier protein (R12193, EC 2.3.1.-). Catalysed by Kdo2-lipid IVA lauroyltransferase/acyltransferase: htrB.
Daidzin <=> Daidzein. Daidzin + H2O <=> Daidzein + beta-D-Glucose (R13051, EC 3.2.1.21). Catalysed by beta-glucosidase: RJP_0811.
Acyl-[acyl-carrier protein] + Malonyl-[acyl-carrier protein] <=> 3-Oxoacyl-[acyl-carrier protein] + CO2 + Acyl-carrier protein (R02768, EC 2.3.1.179). Catalysed by 3-oxoacyl-[acyl-carrier-protein] synthase II: fabF.

## Other genes on the map
petA (RJP_0287): ubiquinol-cytochrome c reductase, iron-sulfur subunit [K00411; EC 7.1.1.8]
petB (RJP_0288): cytochrome b [K00412]
fbcH (RJP_0289): cytochrome c1, heme protein precursor [K00413]
aco1 (RJP_0037): acyl-CoA desaturase 1 [K00507; EC 1.14.19.1]
atpB (RJP_0021): ATP synthase subunit A [K02108]
atpF (RJP_0018): ATP synthase subunit B [K02109]
atpX (RJP_0019): ATP synthase subunit B [K02109]
atpE (RJP_0020): ATP synthase subunit C [K02110]
atpA (RJP_0914): ATP synthase subunit A [K02111; EC 7.1.2.2, 7.2.2.1]
atpD (RJP_0912): ATP synthase subunit B [K02112; EC 7.1.2.2, 7.2.2.1]
atpH (RJP_0915): ATP synthase subunit D [K02113]
atpC (RJP_0911): ATP synthase subunit epsilon [K02114]
atpG (RJP_0913): ATP synthase subunit C [K02115]
cox11 (RJP_0324): cytochrome C oxidase assembly protein [K02258]
coxA (RJP_0436): cytochrome c oxidase polypeptide I [K02274; EC 7.1.1.9]
coxB (RJP_0437): cytochrome c oxidase polypeptide II [K02275; EC 7.1.1.9]
coxC (RJP_0198): cytochrome c oxidase subunit III [K02276; EC 7.1.1.9]
pbpA2 (RJP_0628): penicillin-binding protein [K03587; EC 3.4.16.4]
mrcA (RJP_0918): penicillin-binding protein 1A [K05366; EC 2.4.99.28, 3.4.16.4]
pbpC (RJP_0202): bifunctional penicillin-binding protein 1C [K05367; EC 2.4.99.28]
pbpA1 (RJP_0625): penicillin-binding protein [K05515; EC 3.4.16.4]
dacF (RJP_0420): penicillin-binding protein dacF precursor [K07258; EC 3.4.16.4]
cycM (RJP_0268): cytochrome c [K08738]

This pathway is Metabolic pathways - Rickettsia japonica.
KEGG pathway rja01100

## Modules complete in this genome
Pyrimidine ribonucleotide biosynthesis, UMP => UDP/UTP,CDP/CTP (M00052)
Deoxyribonucleotide biosynthesis, ADP/GDP/CDP/UDP => dATP/dGTP/dCTP/dUTP (M00053)
NADH:quinone oxidoreductase, prokaryotes (M00144)
Succinate dehydrogenase, prokaryotes (M00149)
Citrate cycle, first carbon oxidation, oxaloacetate => 2-oxoglutarate (M00010)
Citrate cycle, second carbon oxidation, 2-oxoglutarate => oxaloacetate (M00011)
Citrate cycle (TCA cycle, Krebs cycle) (M00009)
Cytochrome bc1 complex respiratory unit (M00151)
Cytochrome c oxidase, prokaryotes (M00155)
F-type ATPase, prokaryotes and chloroplasts (M00157)
Fatty acid biosynthesis, elongation (M00083)
Pyruvate oxidation, pyruvate => acetyl-CoA (M00307)
Phosphatidylethanolamine (PE) biosynthesis, PA => PS => PE (M00093)
CAM (Crassulacean acid metabolism), light (M00169)
Lipoic acid biosynthesis, plants and bacteria, octanoyl-ACP => dihydrolipoyl-E2/H (M00881)
Pyrimidine deoxyribonucleotide biosynthesis, UDP => dTTP (M00938)
PreQ1 biosynthesis, GTP => 7-Aminomethyl-7-deazaguanine (M00988)
